quercetin_model (AndrasHartmann/OptPipe): Alternate Carbon Metabolism
Organism: an organism or community that the file does not name
26 reactions and 24 genes.

1. gpsA
   H+ + Dihydroxyacetone phosphate + NADPH → NADP+ + Glycerol 3-phosphate  (cytoplasm)
   Genes: gpsA

2. pmmA
   D-Mannose 1-phosphate ⇌ D-Mannose 6-phosphate  (cytoplasm)
   Genes: pmmA

3. manA
   D-Mannose 6-phosphate ⇌ D-Fructose 6-phosphate  (cytoplasm)
   Genes: manA

4. nagB
   H2O + D-Glucosamine 6-phosphate ⇌ D-Fructose 6-phosphate + Ammonia  (cytoplasm)
   Genes: nagB

5. glpK
   ATP C10H12N5O13P3 + Glycerol → ADP C10H12N5O10P2 + Glycerol 3-phosphate  (cytoplasm)
   Genes: glpK

6. scrB
   H2O + Sucrose 6-phosphate → D-Glucose 6-phosphate + D-Fructose  (cytoplasm)
   Genes: scrB

7. iolC
   ATP C10H12N5O13P3 + D-Fructose → H+ + ADP C10H12N5O10P2 + D-Fructose 6-phosphate  (cytoplasm)
   Genes: iolC Closed in the default model.

8. otsA
   D-Glucose 6-phosphate + UDPglucose ⇌ UDP C9H11N2O12P2 + Alpha,alpha'-Trehalose 6-phosphate  (cytoplasm)
   Genes: otsA

9. otsB
   H2O + Alpha,alpha'-Trehalose 6-phosphate ⇌ 3 H+ + Phosphate + Trehalose  (cytoplasm)
   Genes: otsB

10. pmmB
   D-Glucose 1-phosphate ⇌ D-Glucose 6-phosphate  (cytoplasm)
   Genes: pmmB

11. pfkB
   ATP C10H12N5O13P3 + D-Fructose 1-phosphate ⇌ ADP C10H12N5O10P2 + D-Fructose 1,6-bisphosphate  (cytoplasm)
   Genes: pfkB

12. adhA
   H+ + NADH + Acetaldehyde ⇌ NAD+ + Ethanol  (cytoplasm)
   Genes: adhA

13. dhaS 1
   H2O + NAD+ + Acetaldehyde → 2 H+ + NADH + Acetate  (cytoplasm)
   Genes: dhaS_1

14. nagA
   H2O + N-Acetyl-D-glucosamine 6-phosphate ⇌ Acetate + D-Glucosamine 6-phosphate  (cytoplasm)
   Genes: nagA

15. gam2gam6p
   ATP C10H12N5O13P3 + D-Glucosamine ⇌ ADP C10H12N5O10P2 + D-Glucosamine 6-phosphate  (cytoplasm) Closed in the default model.

16. rbsK1
   ATP C10H12N5O13P3 + D-Ribose ⇌ H+ + ADP C10H12N5O10P2 + Alpha-D-Ribose 5-phosphate  (cytoplasm)
   Genes: rbsK1

17. r2.7.1.6
   ATP C10H12N5O13P3 + D-Galactose ⇌ H+ + ADP C10H12N5O10P2 + Alpha-D-Galactose 1-phosphate  (cytoplasm)
   Genes: r2.7.1.6

18. galE
   UDPglucose ⇌ UDPgalactose  (cytoplasm)
   Genes: galE

19. gntK
   ATP C10H12N5O13P3 + D-Gluconate ⇌ H+ + ADP C10H12N5O10P2 + 6-Phospho-D-gluconate  (cytoplasm)
   Genes: gntK

20. prpDBC
   Oxaloacetate + Propionate (n-C3:0) → Pyruvate + suc  (cytoplasm)
   Genes: prpDBC

21. aradh
   NAD+ + ara ⇌ H+ + NADH + D-Xylose  (cytoplasm)
   Genes: adradh Closed in the default model.

22. xylB
   ATP C10H12N5O13P3 + D-Xylose → H+ + ADP C10H12N5O10P2 + D-Xylulose 5-phosphate  (cytoplasm)
   Genes: xylB

23. glgC
   ATP C10H12N5O13P3 + D-Glucose 1-phosphate → Diphosphate + ADPglucose C16H23N5O15P2  (cytoplasm)
   Genes: glgC

24. glgA
   ADPglucose C16H23N5O15P2 → ADP C10H12N5O10P2 + Glycogen C6H10O5  (cytoplasm)
   Genes: glgA

25. glgP1
   Phosphate + Glycogen C6H10O5 → D-Glucose 1-phosphate  (cytoplasm)
   Genes: glgP2

Boundary reactions, cytoplasm, enters the system: Glycogen C6H10O5.